Microbial metabolism in diverse environments - Leuconostoc garlicum
KEGG pathway lgc01120
Organism: Leuconostoc garlicum (Prokaryotes > Bacteria > Bacilli > Leuconostoc)
Genes are placed on KEGG's reference pathway by orthology. The organism may not use every step.
Class: Pathway map

[Pentose phosphate pathway, oxidative phase, glucose-6P => ribulose-5P (module M00006, complete in this genome)]
(1) beta-D-Glucose 6-phosphate <=> D-Glucono-1,5-lactone 6-phosphate. beta-D-Glucose 6-phosphate + NADP+ <=> D-Glucono-1,5-lactone 6-phosphate + NADPH + H+ (R02736, EC 1.1.1.363, 1.1.1.49). Catalysed by glucose-6-phosphate 1-dehydrogenase: A9176_02325. Alternatively: beta-D-Glucose 6-phosphate + NAD+ <=> D-Glucono-1,5-lactone 6-phosphate + NADH + H+ (R10907, EC 1.1.1.363). Catalysed by glucose-6-phosphate 1-dehydrogenase: A9176_02325.
(2) D-Glucono-1,5-lactone 6-phosphate <=> 6-Phospho-D-gluconate. D-Glucono-1,5-lactone 6-phosphate + H2O <=> 6-Phospho-D-gluconate (R02035, EC 3.1.1.31). Catalysed by 6-phosphogluconolactonase: A9176_05920.
(3) 6-Phospho-D-gluconate <=> D-Ribulose 5-phosphate. 6-Phospho-D-gluconate + NADP+ <=> D-Ribulose 5-phosphate + CO2 + NADPH + H+ (R01528, EC 1.1.1.44). Catalysed by 6-phosphogluconate dehydrogenase: A9176_04685. Alternatively: 6-Phospho-D-gluconate + NAD+ <=> D-Ribulose 5-phosphate + CO2 + NADH + H+ (R10221, EC 1.1.1.343). Catalysed by 6-phosphogluconate dehydrogenase: A9176_04685.

[Pentose phosphate pathway, archaea, fructose-6P => ribose-5P (module M00580, complete in this genome)]
(1) D-Fructose 6-phosphate <=> D-arabino-Hex-3-ulose 6-phosphate. D-arabino-Hex-3-ulose 6-phosphate <=> D-Fructose 6-phosphate (R05339, EC 5.3.1.27). Catalysed by 6-phospho-3-hexuloisomerase: A9176_08395.
(2) D-arabino-Hex-3-ulose 6-phosphate <=> D-Ribulose 5-phosphate. D-Ribulose 5-phosphate + Formaldehyde <=> D-arabino-Hex-3-ulose 6-phosphate (R05338, EC 4.1.2.43). Catalysed by 3-hexulose-6-phosphate synthase: A9176_08390.
(3) D-Ribulose 5-phosphate <=> D-Ribose 5-phosphate. D-Ribose 5-phosphate <=> D-Ribulose 5-phosphate (R01056, EC 5.3.1.6). Catalysed by ribose 5-phosphate isomerase A: A9176_01900, A9176_05350.

[Phosphate acetyltransferase-acetate kinase pathway, acetyl-CoA => acetate (module M00579, complete in this genome)]
(1) Acetyl-CoA <=> Acetyl phosphate. Acetyl-CoA + Orthophosphate <=> CoA + Acetyl phosphate (R00230, EC 2.3.1.8). Catalysed by phosphate acetyltransferase: A9176_05175.
(2) Acetyl phosphate <=> Acetate. ATP + Acetate <=> ADP + Acetyl phosphate (R00315, EC 2.7.2.1). Catalysed by acetate kinase: A9176_01265, A9176_06215.

[Pentose phosphate pathway (Pentose phosphate cycle) (module M00004, partly present)]
(1) beta-D-Glucose 6-phosphate <=> D-Glucono-1,5-lactone 6-phosphate. Reaction R02736 (A9176_02325), as in step 1 of module M00006. Alternatively: Reaction R10907 (A9176_02325), as in step 1 of module M00006.
(2) D-Glucono-1,5-lactone 6-phosphate <=> 6-Phospho-D-gluconate. Reaction R02035 (A9176_05920), as in step 2 of module M00006.
(3) 6-Phospho-D-gluconate <=> D-Ribulose 5-phosphate. Reaction R01528 (A9176_04685), as in step 3 of module M00006. Alternatively: Reaction R10221 (A9176_04685), as in step 3 of module M00006.
(4) D-Ribulose 5-phosphate <=> D-Xylulose 5-phosphate (R01529, EC 5.1.3.1). Catalysed by ribulose-phosphate 3-epimerase: A9176_04990.
(5) From the product of step 3: D-Ribulose 5-phosphate <=> D-Ribose 5-phosphate. Reaction R01056 (A9176_01900, A9176_05350), as in step 3 of module M00580.
(6) D-Ribose 5-phosphate + D-Xylulose 5-phosphate <=> Sedoheptulose 7-phosphate + D-Glyceraldehyde 3-phosphate. Sedoheptulose 7-phosphate + D-Glyceraldehyde 3-phosphate <=> D-Ribose 5-phosphate + D-Xylulose 5-phosphate (R01641, EC 2.2.1.1). Catalysed by transketolase: A9176_06070.
(7) Sedoheptulose 7-phosphate + D-Glyceraldehyde 3-phosphate <=> D-Erythrose 4-phosphate + D-Fructose 6-phosphate. Reaction R08575. No gene is listed for this step.
(8) D-Erythrose 4-phosphate + D-Xylulose 5-phosphate <=> D-Fructose 6-phosphate + D-Glyceraldehyde 3-phosphate. D-Fructose 6-phosphate + D-Glyceraldehyde 3-phosphate <=> D-Erythrose 4-phosphate + D-Xylulose 5-phosphate (R01067, EC 2.2.1.1). Catalysed by transketolase: A9176_06070.
(9) D-Fructose 6-phosphate <=> alpha-D-Glucose 6-phosphate. alpha-D-Glucose 6-phosphate <=> D-Fructose 6-phosphate (R13199, EC 5.3.1.9). Catalysed by glucose-6-phosphate isomerase: pgi (A9176_01310).
(10) alpha-D-Glucose 6-phosphate <=> beta-D-Glucose 6-phosphate (R02739, EC 5.3.1.9). Catalysed by glucose-6-phosphate isomerase: pgi.

[Reductive pentose phosphate cycle (Calvin cycle) (module M00165, partly present)]
(1) CO2 + D-Ribulose 1,5-bisphosphate <=> 3-Phospho-D-glycerate. Reaction R00024. No gene is listed for this step.
(2) 3-Phospho-D-glycerate <=> 3-Phospho-D-glyceroyl phosphate. ATP + 3-Phospho-D-glycerate <=> ADP + 3-Phospho-D-glyceroyl phosphate (R01512, EC 2.7.2.3). Catalysed by phosphoglycerate kinase: A9176_03100.
(3) 3-Phospho-D-glyceroyl phosphate <=> D-Glyceraldehyde 3-phosphate. D-Glyceraldehyde 3-phosphate + Orthophosphate + NAD+ <=> 3-Phospho-D-glyceroyl phosphate + NADH + H+ (R01061, EC 1.2.1.12). Catalysed by glyceraldehyde 3-phosphate dehydrogenase (phosphorylating): A9176_01145.
(4) D-Glyceraldehyde 3-phosphate <=> Glycerone phosphate (R01015, EC 5.3.1.1). Catalysed by triosephosphate isomerase (TIM): A9176_03540.
(5) D-Glyceraldehyde 3-phosphate + Glycerone phosphate <=> D-Fructose 1,6-bisphosphate. D-Fructose 1,6-bisphosphate <=> Glycerone phosphate + D-Glyceraldehyde 3-phosphate (R01068, EC 4.1.2.13). Catalysed by fructose-bisphosphate aldolase, class II: A9176_07965.
(6) D-Fructose 1,6-bisphosphate <=> D-Fructose 6-phosphate. Reaction R00762. No gene is listed for this step.
(7) D-Fructose 6-phosphate + D-Glyceraldehyde 3-phosphate <=> D-Erythrose 4-phosphate + D-Xylulose 5-phosphate. Reaction R01067 (A9176_06070), as in step 8 of module M00004.
(8) D-Erythrose 4-phosphate + Glycerone phosphate <=> Sedoheptulose 1,7-bisphosphate. Sedoheptulose 1,7-bisphosphate <=> Glycerone phosphate + D-Erythrose 4-phosphate (R01829, EC 4.1.2.13). Catalysed by fructose-bisphosphate aldolase, class II: A9176_07965.
(9) From the product of step 7: D-Erythrose 4-phosphate + D-Fructose 6-phosphate <=> Sedoheptulose 7-phosphate + D-Glyceraldehyde 3-phosphate. Reaction R08575. No gene is listed for this step.
(10) From the product of step 8: Sedoheptulose 1,7-bisphosphate <=> Sedoheptulose 7-phosphate. Reaction R01845. No gene is listed for this step.
(11) Sedoheptulose 7-phosphate + D-Glyceraldehyde 3-phosphate <=> D-Ribose 5-phosphate + D-Xylulose 5-phosphate. Reaction R01641 (A9176_06070), as in step 6 of module M00004.
(12) D-Ribose 5-phosphate <=> D-Ribulose 5-phosphate. Reaction R01056 (A9176_01900, A9176_05350), as in step 3 of module M00580.
(13) From the product of step 11: D-Xylulose 5-phosphate <=> D-Ribulose 5-phosphate. Reaction R01529 (A9176_04990), as in step 4 of module M00004.
(14) D-Ribulose 5-phosphate <=> D-Ribulose 1,5-bisphosphate. Reaction R01523. No gene is listed for this step.

[Further reactions]
- Acetyl-CoA <=> Malonyl-CoA. ATP + Acetyl-CoA + HCO3- <=> ADP + Orthophosphate + Malonyl-CoA (R00742, EC 6.4.1.2). Catalysed by acetyl-CoA carboxylase, biotin carboxylase subunit: A9176_01085, A9176_06720; acetyl-CoA carboxylase carboxyl transferase subunit alpha: A9176_01075; acetyl-CoA carboxylase carboxyl transferase subunit beta: A9176_01080; acetyl-CoA carboxylase biotin carboxyl carrier protein: A9176_01095, A9176_06715.
- Catechol <=> 2-Hydroxymuconate semialdehyde. Catechol + Oxygen <=> 2-Hydroxymuconate semialdehyde (R00816, EC 1.13.11.2). Catalysed by catechol 2,3-dioxygenase: A9176_06685.
- 2-Hydroxymuconate <=> gamma-Oxalocrotonate (R03966, EC 5.3.2.6). Catalysed by 4-oxalocrotonate tautomerase: A9176_07995.
- Acetaldehyde <=> Acetyl-CoA. Acetaldehyde + CoA + NAD+ <=> Acetyl-CoA + NADH + H+ (R00228, EC 1.2.1.10). Catalysed by acetaldehyde dehydrogenase / alcohol dehydrogenase: A9176_02125.
- 4-Methylcatechol <=> 2-Hydroxy-5-methyl-cis,cis-muconic semialdehyde. 4-Methylcatechol + Oxygen <=> 2-Hydroxy-5-methyl-cis,cis-muconic semialdehyde (R05295, EC 1.13.11.2). Catalysed by catechol 2,3-dioxygenase: A9176_06685.
- 2-Hydroxy-5-methyl-cis,cis-muconate <=> 2-Oxo-5-methyl-cis-muconate (R05389, EC 5.3.2.6). Catalysed by 4-oxalocrotonate tautomerase: A9176_07995.
- Phosphoenolpyruvate <=> Oxaloacetate. Orthophosphate + Oxaloacetate <=> H2O + Phosphoenolpyruvate + CO2 (R00345, EC 4.1.1.31). Catalysed by phosphoenolpyruvate carboxylase: A9176_04230.
- Glycine <=> L-Serine. 5,10-Methylenetetrahydrofolate + Glycine + H2O <=> Tetrahydrofolate + L-Serine (R00945, EC 2.1.2.1). Catalysed by glycine hydroxymethyltransferase: glyA (A9176_06195).
- 2-Phospho-D-glycerate <=> Phosphoenolpyruvate. 2-Phospho-D-glycerate <=> Phosphoenolpyruvate + H2O (R00658, EC 4.2.1.11). Catalysed by enolase 1/2/3: A9176_03570.
- Formate + Tetrahydrofolate <=> 10-Formyltetrahydrofolate. Tetrahydrofolate + Formate + ATP <=> ADP + Orthophosphate + 10-Formyltetrahydrofolate (R00943, EC 6.3.4.3). Catalysed by formate--tetrahydrofolate ligase: A9176_05515.
- 10-Formyltetrahydrofolate <=> 5,10-Methenyltetrahydrofolate. 5,10-Methenyltetrahydrofolate + H2O <=> 10-Formyltetrahydrofolate + H+ (R01655, EC 3.5.4.9). Catalysed by methylenetetrahydrofolate dehydrogenase (NADP+) / methenyltetrahydrofolate cyclohydrolase: A9176_04410.
- 5,10-Methenyltetrahydrofolate <=> 5,10-Methylenetetrahydrofolate. 5,10-Methylenetetrahydrofolate + NADP+ <=> 5,10-Methenyltetrahydrofolate + NADPH (R01220, EC 1.5.1.5). Catalysed by methylenetetrahydrofolate dehydrogenase (NADP+) / methenyltetrahydrofolate cyclohydrolase: A9176_04410.
- L-Aspartate <=> 4-Phospho-L-aspartate. ATP + L-Aspartate <=> ADP + 4-Phospho-L-aspartate (R00480, EC 2.7.2.4). Catalysed by aspartate kinase: A9176_06175.
- 4-Phospho-L-aspartate <=> L-Aspartate 4-semialdehyde. L-Aspartate 4-semialdehyde + Orthophosphate + NADP+ <=> 4-Phospho-L-aspartate + NADPH + H+ (R02291, EC 1.2.1.11). Catalysed by aspartate-semialdehyde dehydrogenase: A9176_01990.
- Pyruvate <=> Phosphoenolpyruvate. ATP + Pyruvate <=> ADP + Phosphoenolpyruvate (R00200, EC 2.7.1.40). Catalysed by pyruvate kinase: A9176_06130.
- Pyruvate <=> Acetyl-CoA. Pyruvate + CoA + NAD+ <=> Acetyl-CoA + CO2 + NADH + H+ (R00209, EC 1.2.1.104). Catalysed by pyruvate dehydrogenase E1 component subunit alpha: A9176_04535; pyruvate dehydrogenase E1 component subunit beta: A9176_04540; dihydrolipoyl dehydrogenase: A9176_04550; pyruvate dehydrogenase E2 component (dihydrolipoyllysine-residue acetyltransferase): A9176_04545.
- 2-Oxoglutarate <=> Succinyl-CoA. 2-Oxoglutarate + CoA + NAD+ <=> Succinyl-CoA + CO2 + NADH + H+ (R08549, EC 1.2.1.105). Catalysed by dihydrolipoyl dehydrogenase: A9176_04550.
- 3-Phospho-D-glycerate <=> 3-Phosphonooxypyruvate. 3-Phospho-D-glycerate + NAD+ <=> 3-Phosphonooxypyruvate + NADH + H+ (R01513, EC 1.1.1.95). Catalysed by D-3-phosphoglycerate dehydrogenase / 2-oxoglutarate reductase: A9176_00890, A9176_05270.
- D-Fructose 6-phosphate <=> D-Erythrose 4-phosphate. D-Fructose 6-phosphate + Orthophosphate <=> Acetyl phosphate + D-Erythrose 4-phosphate + H2O (R00761, EC 4.1.2.22). Catalysed by xylulose-5-phosphate/fructose-6-phosphate phosphoketolase: A9176_01785.
- D-Ribose 5-phosphate <=> 5-Phospho-alpha-D-ribose 1-diphosphate. ATP + D-Ribose 5-phosphate <=> AMP + 5-Phospho-alpha-D-ribose 1-diphosphate (R01049, EC 2.7.6.1). Catalysed by ribose-phosphate pyrophosphokinase: A9176_01750, A9176_05650.
- L-Serine <=> 5,10-Methylenetetrahydromethanopterin. L-Serine + 5,6,7,8-Tetrahydromethanopterin <=> 5,10-Methylenetetrahydromethanopterin + Glycine + H2O (R09099, EC 2.1.2.1). Catalysed by glycine hydroxymethyltransferase: glyA.
- 2-Phospho-D-glycerate <=> 3-Phospho-D-glycerate (R01518, EC 5.4.2.11). Catalysed by 2,3-bisphosphoglycerate-dependent phosphoglycerate mutase: gpmA (A9176_03520), A9176_04800.
- alpha-D-Glucose 6-phosphate <=> beta-D-Fructose 6-phosphate (R02740, EC 5.3.1.9). Catalysed by glucose-6-phosphate isomerase: pgi.
- 2,3-Dihydroxytoluene <=> 2-Hydroxy-6-keto-2,4-heptadienoate. 2,3-Dihydroxytoluene + Oxygen <=> 2-Hydroxy-6-keto-2,4-heptadienoate (R04089, EC 1.13.11.2). Catalysed by catechol 2,3-dioxygenase: A9176_06685.
- D-Gluconic acid <=> 6-Phospho-D-gluconate. ATP + D-Gluconic acid <=> ADP + 6-Phospho-D-gluconate (R01737, EC 2.7.1.12). Catalysed by gluconokinase: A9176_04690.
- L-Aspartate 4-semialdehyde <=> (2S,4S)-4-Hydroxy-2,3,4,5-tetrahydrodipicolinate. L-Aspartate 4-semialdehyde + Pyruvate <=> (2S,4S)-4-Hydroxy-2,3,4,5-tetrahydrodipicolinate + H2O (R10147, EC 4.3.3.7). Catalysed by 4-hydroxy-tetrahydrodipicolinate synthase: A9176_08130.
- Ammonia <=> L-Glutamine. ATP + L-Glutamate + Ammonia <=> ADP + Orthophosphate + L-Glutamine (R00253, EC 6.3.1.2). Catalysed by glutamine synthetase: A9176_08005.
- 3'-Phosphoadenylyl sulfate <=> Adenylyl sulfate. 3'-Phosphoadenylyl sulfate + H2O <=> Adenylyl sulfate + Orthophosphate (R00508, EC 3.1.3.7). Catalysed by bifunctional oligoribonuclease and PAP phosphatase NrnA: A9176_00130.
- O-Succinyl-L-homoserine + Hydrogen sulfide <=> L-Homocysteine + Succinate (R01288, EC 2.5.1.48). Catalysed by cystathionine gamma-synthase: A9176_03800.
- D-Glucose 1-phosphate <=> UDP-glucose. UTP + D-Glucose 1-phosphate <=> Diphosphate + UDP-glucose (R00289, EC 2.7.7.9). Catalysed by UTP--glucose-1-phosphate uridylyltransferase: A9176_00170.
- (R)-Lactate <=> Pyruvate. (R)-Lactate + NAD+ <=> Pyruvate + NADH + H+ (R00704, EC 1.1.1.28). Catalysed by D-lactate dehydrogenase (quinone): A9176_07595; D-lactate dehydrogenase: A9176_00705, A9176_01555, A9176_02450.
- Ethanol <=> Acetaldehyde. Ethanol + NAD+ <=> Acetaldehyde + NADH + H+ (R00754, EC 1.1.1.1). Catalysed by acetaldehyde dehydrogenase / alcohol dehydrogenase: A9176_02125; alcohol dehydrogenase, propanol-preferring: A9176_01860.
- D-Fructose 1-phosphate <=> Glycerone phosphate. D-Fructose 1-phosphate <=> Glycerone phosphate + D-Glyceraldehyde (R02568, EC 4.1.2.13). Catalysed by fructose-bisphosphate aldolase, class II: A9176_07965.
- alpha-D-Glucose <=> beta-D-Glucose (R01602, EC 5.1.3.3). Catalysed by aldose 1-epimerase: A9176_00480, A9176_05735.
- beta-D-Glucose <=> beta-D-Glucose 6-phosphate. ATP + beta-D-Glucose <=> ADP + beta-D-Glucose 6-phosphate (R01600, EC 2.7.1.2). Catalysed by glucokinase: A9176_08090.
- alpha-D-Glucose <=> alpha-D-Glucose 6-phosphate. ATP + alpha-D-Glucose <=> ADP + alpha-D-Glucose 6-phosphate (R01786, EC 2.7.1.2). Catalysed by glucokinase: A9176_08090.
- D-Glucose 1-phosphate <=> alpha-D-Glucose 6-phosphate (R00959, EC 5.4.2.2). Catalysed by phosphoglucomutase: A9176_00145.
- Butanal <=> Butanoyl-CoA. Butanal + CoA + NAD+ <=> Butanoyl-CoA + NADH + H+ (R01172, EC 1.2.1.10). Catalysed by acetaldehyde dehydrogenase / alcohol dehydrogenase: A9176_02125.
- Benzoyl phosphate <=> Benzoate. Benzoyl phosphate + H2O <=> Benzoate + Orthophosphate (R01421, EC 3.6.1.7). Catalysed by acylphosphatase: A9176_00635.
- L-Homoserine <=> O-Phospho-L-homoserine. ATP + L-Homoserine <=> ADP + O-Phospho-L-homoserine (R01771, EC 2.7.1.39). Catalysed by homoserine kinase: A9176_06180.
- O-Phospho-L-homoserine <=> L-Threonine. O-Phospho-L-homoserine + H2O <=> L-Threonine + Orthophosphate (R01466, EC 4.2.3.1). Catalysed by threonine synthase: A9176_06190.
- L-Homoserine <=> L-Aspartate 4-semialdehyde. L-Homoserine + NAD+ <=> L-Aspartate 4-semialdehyde + NADH + H+ (R01773, EC 1.1.1.3). Catalysed by homoserine dehydrogenase: A9176_06185.
- L-Homoserine <=> L-Aspartate 4-semialdehyde. L-Homoserine + NADP+ <=> L-Aspartate 4-semialdehyde + NADPH + H+ (R01775, EC 1.1.1.3). Catalysed by homoserine dehydrogenase: A9176_06185.
- L-Homoserine <=> O-Succinyl-L-homoserine. Succinyl-CoA + L-Homoserine <=> CoA + O-Succinyl-L-homoserine (R01777, EC 2.3.1.46). Catalysed by homoserine O-succinyltransferase/O-acetyltransferase: A9176_03795.
- (S)-Lactate <=> Pyruvate. (S)-Lactate + NAD+ <=> Pyruvate + NADH + H+ (R00703, EC 1.1.1.27). Catalysed by L-lactate dehydrogenase: A9176_02895.
- (S)-Lactate <=> (S)-Malate. (S)-Malate <=> (S)-Lactate + CO2 (R11074, EC 4.1.1.101). Catalysed by malolactic enzyme: A9176_06315.
- meso-2,6-Diaminoheptanedioate <=> L-Lysine. meso-2,6-Diaminoheptanedioate <=> L-Lysine + CO2 (R00451, EC 4.1.1.20). Catalysed by diaminopimelate decarboxylase: A9176_08145.
- D-Fructose <=> D-Fructose 1-phosphate. Protein N(pi)-phospho-L-histidine + D-Fructose <=> Protein histidine + D-Fructose 1-phosphate (R03232, EC 2.7.1.202). Catalysed by fructose PTS system EIIBC or EIIC component: A9176_00010.
- Butanal <=> 1-Butanol. Butanal + NADH + H+ <=> 1-Butanol + NAD+ (R03544, EC 1.1.1.-). Catalysed by butanol dehydrogenase: A9176_07125.
- Butanal <=> 1-Butanol. Butanal + NADPH + H+ <=> 1-Butanol + NADP+ (R03545, EC 1.1.1.-). Catalysed by butanol dehydrogenase: A9176_07125.
- O-Phospho-L-serine <=> 3-Phosphonooxypyruvate. O-Phospho-L-serine + 2-Oxoglutarate <=> 3-Phosphonooxypyruvate + L-Glutamate (R04173, EC 2.6.1.52). Catalysed by phosphoserine aminotransferase: A9176_05265.
- 2,3,4,5-Tetrahydrodipicolinate <=> (2S,4S)-4-Hydroxy-2,3,4,5-tetrahydrodipicolinate. 2,3,4,5-Tetrahydrodipicolinate + NAD+ + H2O <=> (2S,4S)-4-Hydroxy-2,3,4,5-tetrahydrodipicolinate + NADH + H+ (R04198, EC 1.17.1.8). Catalysed by 4-hydroxy-tetrahydrodipicolinate reductase: A9176_08125.
- 2,3,4,5-Tetrahydrodipicolinate <=> (2S,4S)-4-Hydroxy-2,3,4,5-tetrahydrodipicolinate. 2,3,4,5-Tetrahydrodipicolinate + NADP+ + H2O <=> (2S,4S)-4-Hydroxy-2,3,4,5-tetrahydrodipicolinate + NADPH + H+ (R04199, EC 1.17.1.8). Catalysed by 4-hydroxy-tetrahydrodipicolinate reductase: A9176_08125.
- 2,3,4,5-Tetrahydrodipicolinate <=> N-Succinyl-2-L-amino-6-oxoheptanedioate. Succinyl-CoA + 2,3,4,5-Tetrahydrodipicolinate + H2O <=> CoA + N-Succinyl-2-L-amino-6-oxoheptanedioate (R04365, EC 2.3.1.117). Catalysed by 2,3,4,5-tetrahydropyridine-2,6-dicarboxylate N-succinyltransferase: A9176_08140.
- N-Succinyl-LL-2,6-diaminoheptanedioate <=> N-Succinyl-2-L-amino-6-oxoheptanedioate. N-Succinyl-LL-2,6-diaminoheptanedioate + 2-Oxoglutarate <=> N-Succinyl-2-L-amino-6-oxoheptanedioate + L-Glutamate (R04475, EC 2.6.1.17). Catalysed by acetylornithine/N-succinyldiaminopimelate aminotransferase: argD (A9176_02825).
- 3-Sulfocatechol <=> 2-Hydroxymuconate. 3-Sulfocatechol + Oxygen + H2O <=> 2-Hydroxymuconate + Sulfite (R07795, EC 1.13.11.2). Catalysed by catechol 2,3-dioxygenase: A9176_06685.
- trans-3-Chloro-2-propene-1-ol <=> trans-3-Chloroallyl aldehyde. trans-3-Chloro-2-propene-1-ol + NAD+ <=> trans-3-Chloroallyl aldehyde + NADH + H+ (R05233, EC 1.1.1.1). Catalysed by acetaldehyde dehydrogenase / alcohol dehydrogenase: A9176_02125; alcohol dehydrogenase, propanol-preferring: A9176_01860.
- cis-3-Chloro-2-propene-1-ol <=> cis-3-Chloroallyl aldehyde. cis-3-Chloro-2-propene-1-ol + NAD+ <=> cis-3-Chloroallyl aldehyde + NADH + H+ (R05234, EC 1.1.1.1). Catalysed by acetaldehyde dehydrogenase / alcohol dehydrogenase: A9176_02125; alcohol dehydrogenase, propanol-preferring: A9176_01860.
- 3-Vinylcatechol <=> 2-Hydroxy-6-oxoocta-2,4,7-trienoate. 3-Vinylcatechol + Oxygen <=> 2-Hydroxy-6-oxoocta-2,4,7-trienoate (R05404, EC 1.13.11.2). Catalysed by catechol 2,3-dioxygenase: A9176_06685.
- 4-Chlorocatechol <=> 5-Chloro-2-hydroxymuconic semialdehyde. 4-Chlorocatechol + Oxygen <=> 5-Chloro-2-hydroxymuconic semialdehyde (R05406, EC 1.13.11.2). Catalysed by catechol 2,3-dioxygenase: A9176_06685.
- 1-Hydroxymethylnaphthalene <=> 1-Naphthaldehyde. 1-Hydroxymethylnaphthalene + NAD+ <=> 1-Naphthaldehyde + NADH + H+ (R06917, EC 1.1.1.1). Catalysed by acetaldehyde dehydrogenase / alcohol dehydrogenase: A9176_02125; alcohol dehydrogenase, propanol-preferring: A9176_01860.
- (2-Naphthyl)methanol <=> 2-Naphthaldehyde. (2-Naphthyl)methanol + NAD+ <=> 2-Naphthaldehyde + NADH + H+ (R06927, EC 1.1.1.1). Catalysed by acetaldehyde dehydrogenase / alcohol dehydrogenase: A9176_02125; alcohol dehydrogenase, propanol-preferring: A9176_01860.

[Modules complete in this genome]
- Pentose phosphate pathway, oxidative phase, glucose-6P => ribulose-5P (M00006)
- Phosphate acetyltransferase-acetate kinase pathway, acetyl-CoA => acetate (M00579)
- Pentose phosphate pathway, archaea, fructose-6P => ribose-5P (M00580)

[Related pathways]
- Glycolysis / Gluconeogenesis; Citrate cycle (TCA cycle); Pentose phosphate pathway; Fructose and mannose metabolism; Purine metabolism; Glycine, serine and threonine metabolism; Lysine biosynthesis; Tyrosine metabolism; Benzoate degradation; Inositol phosphate metabolism; Pyruvate metabolism; Xylene degradation; Chloroalkane and chloroalkene degradation; Naphthalene degradation; Glyoxylate and dicarboxylate metabolism; Methane metabolism; Vitamin B6 metabolism; Nicotinate and nicotinamide metabolism; Nitrogen metabolism; Sulfur metabolism
